De Novo Triacylglycerol Biosynthesis TG(10:0/a-13:0/i-24:0) (SMP0031950, PW032849)

Organism: Homo sapiens
Category: Metabolic

Summary:
A triglyceride (TG, triacylglycerol, TAG, or triacylglyceride) is an ester derived from glycerol and three fatty acids. Triglycerides are the main constituents of body fat in humans and other animals, as well as vegetable fat. They are also present in the blood to enable the bidirectional transference of adipose fat and blood glucose from the liver, and are a major component of human skin oils. (Wikipedia) De novo biosynthesis of triglycerides is also known as the phosphatidic acid pathway, and it is mainly associated with the liver and adipose tissue. All membrane-localized enzymes are coloured dark green in the image. First, dihydroxyacetone phosphate (or glycerone phosphate) from glycolysis is used by the cytosolic enzyme glycerol-3-phosphate dehydrogenase [NAD(+)] to synthesize sn-glycerol 3-phosphate. Second, the mitochondrial outer membrane enzyme glycerol-3-phosphate acyltransferase esterifies an acyl-group to the sn-1 position of sn-glycerol 3-phosphate to form 1-acyl-sn-glycerol 3-phosphate (lysophosphatidic acid or LPA). The next three steps are localized to the endoplasmic reticulum membrane. The enzyme 1-acyl-sn-glycerol-3-phosphate acyltransferase converts LPA into phosphatidic acid (1,2-diacyl-sn-glycerol 3-phosphate) by esterifying an acyl-group to the sn-2 position of the glycerol backbone. Next, magnesium-dependent phosphatidate phosphatase catalyzes the conversion of phosphatidic acid into diacylglycerol. Last, the enzyme diacylglycerol O-acyltransferase synthesizes triacylglycerol from diacylglycerol and a fatty acyl-CoA.

Reactions and transport:
1. NADH + Dihydroxyacetone phosphate + Hydrogen Ion => NAD + Glycerol 3-phosphate; catalyst: Glycerol-3-phosphate dehydrogenase [NAD(+)], cytoplasmic (GPD1)
2. Decanoyl-CoA + Glycerol 3-phosphate => Coenzyme A + LPA(10:0/0:0); catalyst: Glycerol-3-phosphate acyltransferase 1, mitochondrial (GPAM)
3. Anteisotridecanoyl-CoA + LPA(10:0/0:0) => Coenzyme A + PA(10:0/a-13:0); catalyst: 1-acyl-sn-glycerol-3-phosphate acyltransferase alpha (AGPAT1)
4. PA(10:0/a-13:0) + Water => DG(10:0/a-13:0/0:0) + Phosphate; catalyst: Phosphatidate phosphatase LPIN1 (LPIN1)
5. Isotetracosanoyl-CoA + DG(10:0/a-13:0/0:0) => Coenzyme A + TG(10:0/a-13:0/i-24:0); catalyst: Diacylglycerol O-acyltransferase 1 (DGAT1)

Linked pathways:
Glycolysis via Dihydroxyacetone phosphate

Proteins:
Glycerol-3-phosphate acyltransferase 1, mitochondrial (GPAM, Q9HCL2); Glycerol-3-phosphate dehydrogenase [NAD(+)], cytoplasmic (GPD1, P21695); 1-acyl-sn-glycerol-3-phosphate acyltransferase alpha (AGPAT1, Q99943); Diacylglycerol O-acyltransferase 1 (DGAT1, O75907); Phosphatidate phosphatase LPIN1 (LPIN1, Q14693)

Metabolites:
Anteisotridecanoyl-CoA; Coenzyme A; DG(10:0/a-13:0/0:0); Decanoyl-CoA; Dihydroxyacetone phosphate; Glycerol 3-phosphate; Hydrogen Ion; Isotetracosanoyl-CoA; LPA(10:0/0:0); NAD; NADH; PA(10:0/a-13:0); Phosphate; TG(10:0/a-13:0/i-24:0); Water

References:
PMID 18238778, PMID 21873652, PMID 16214399, PMID 8944226, PMID 24549054, PMID 7772607, PMID 14702039, PMID 17974005